One subsystem of AGORA2 Enterococcus faecalis ATCC 27959, a genome-scale metabolic model of Enterococcus faecalis ATCC 27959, version 2.01: 34 reactions and 28 genes.

- 5-Aminoimidazole + CO2 ⇌ 4-Amino-5-imidazolecarboxylic acid + H+ in the cytosol. 5-Amino-4-imidazole carboxylate synthase, encoded by WP_002355939.1.
- Aldophosphamide + H+ + NADH ⇌ Alcophosphamide + NAD+ in the cytosol. alcophosphamide:NAD+ oxidoreductase, encoded by UOA_RS09445 or UOA_RS06025 or WP_002365378.1.
- H2O + NAD+ + o-Formylbenzoic acid ⇌ 2 H+ + NADH + Phthalate in the cytosol. 2-carboxybenzaldehyde dehydrogenase, encoded by UOA_RS07525 or WP_002381968.1.
- 2-Hydroxymuconate semialdehyde + CO2 ⇌ 3-Carboxy-2-hydroxymuconate semialdehyde + H+ in the cytosol. 3-Carboxy-2-hydroxymuconate semialdehyde decarboxylase, encoded by WP_002355939.1.
- Cyanohydrin ⇌ hydrogen cyanide + Ketone in the cytosol. Cyanohydrin benzaldehyde-lyase, encoded by WP_002331202.1.
- Bis(4-chlorophenyl)methane + CO2 ⇌ Bis(4-chlorophenyl)acetate + H+ in the cytosol. Bis(4-chlorophenyl)methane carboxylase, encoded by WP_002355939.1.
- cis-3-Chloro-2-propene-1-ol + NAD+ ⇌ cis-3-Chloroallyl aldehyde + H+ + NADH in the cytosol. cis-3-Chloro-2-propene-1-ol:NAD+ oxidoreductase, encoded by UOA_RS09445 or WP_002365378.1 or UOA_RS06025.
- Cyclopropylmelamine + H2O + H+ ⇌ N-Cyclopropylammeline + Ammonium in the cytosol. Cyromazine hydrolase, encoded by UOA_RS12330.
- N-Cyclopropylammeline + H2O + H+ ⇌ N-Cyclopropylammelide + Ammonium in the cytosol. N-Cyclopropylammeline Hydrolase, encoded by UOA_RS12330.
- N-Cyclopropylammelide + H2O + H+ ⇌ Cyanuric acid + Cyclopropylamine in the cytosol. N-Cyclopropylammelide Hydrolase, encoded by UOA_RS12330.
- Cephalosporin C + H2O ⇌ Acetate + Deacetylcephalosporin C + H+ in the cytosol. Cephalosporin-C acetylhdrolase, encoded by WP_002364998.1.
- Dichloromethane + H2O ⇌ 2 Hydrochloric Acid + formaldehyde in the cytosol. Dichloromethane chloride-lyase (chloride-hydrolysing), encoded by UOA_RS13155.
- formaldehyde + Mycothiol + NAD+ ⇌ H+ + NADH + S-Formylmycothiol in the cytosol. formaldehyde:NAD+ oxidoreductase (mycothiol-formylating), encoded by UOA_RS07525 or WP_002381968.1.
- 5-Deoxy-5-fluorocytidine + H2O + H+ ⇌ 5-Deoxy-5-fluorouridine + Ammonium in the cytosol. 5-deoxy-5-fluorocytidine aminohydrolase, encoded by UOA_RS06430.
- N-Formimino-L-aspartate ⇌ H2O + Imidazolone acetate in the cytosol. N-Formimino-L-aspartate hydroxylase, encoded by WP_002399455.1 or UOA_RS06700 or UOA_RS14575.
- H2O + N-Formimino-L-aspartate ⇌ N-Formyl-L-aspartate + Ammonium in the cytosol. N-Formimino-L-aspartate iminohydrolase, encoded by UOA_RS14640.
- 5-Fluorodeoxyuridine + ATP ⇌ 5-Fluorodeoxyuridine monophosphate + ADP in the cytosol. ATP:5-fluorodeoxyuridine 5-phosphotransferase, encoded by WP_002394772.1.
- 5-Fluorouracil + H+ + 5-Phospho-alpha-D-ribose 1-diphosphate ⇌ 5-Fluorouridine monophosphate + Diphosphate in the cytosol. 5-fluorouridine monophosphate:diphosphate phospho-alpha-D-ribosyl-transferase, encoded by UOA_RS10155 or WP_002382407.1.
- H2O + 2-(2-Hydroxyphenyl)benzenesulfinate ⇌ 2-Hydroxybiphenyl + H+ + Sulfite in the cytosol. 2-hydroxybiphenyl-2-sulfinate sulfohydrolase, encoded by WP_002365582.1.
- epsilon-Caprolactam + H2O ⇌ 6-Aminohexanoate in the cytosol. 2-Hydroxy-cyclohexan-1-one amidohydrolase, encoded by UOA_RS14575 or WP_002399455.1 or UOA_RS06700.
- H+ + 2-Hydroxy-1,3-benzenedicarboxylic acid ⇌ CO2 + Salicylic acid, o-Hydroxybenzoic acid in the cytosol. 2-Hydroxyisophthalate Decarboxylase, encoded by WP_002355939.1.
- Chloral Hydrate + H+ + NADH → Trichloroethanol + H2O + NAD+ in the cytosol. Trichloroethanol:NAD+ Oxidoreductase (EC 1.1.1.1), encoded by UOA_RS09445 or UOA_RS06025 or WP_002365378.1. KEGG R07105.
- 2-Hydroxy-4-hydroxymethyl-benzaldehyde + H2O + NAD+ ⇌ 4-Hydroxymethylsalicylate + 2 H+ + NADH in the cytosol. 4-Hydroxymethylsalicylaldehyde: NAD+ Oxidoreductase, encoded by UOA_RS07525 or WP_002381968.1.
- 1-Hydroxy-2-naphthaldehyde + H2O + NAD+ ⇌ 1-Hydroxy-2-naphthoate + 2 H+ + NADH in the cytosol. 1-Hydroxy-2-naphthaldehyde: NAD+ Oxidoreductase, encoded by UOA_RS07525 or WP_002381968.1.
- 4-Hydroxy-5-phenyltetrahydro-1,3-oxazin-2-one + NAD+ ⇌ 5-Phenyl-1,3-oxazinane-2,4-dione + H+ + NADH in the cytosol. 4-hydroxy-5-phenyltetrahydro-1,3-oxazin-2-one:NAD+ oxidoreductase, encoded by WP_002365378.1 or UOA_RS06025 or UOA_RS09445.
- ATP + Deoxy-5-methylcytidylate ⇌ 5-Methyldeoxycytidine diphosphate + ADP in the cytosol. ATP:5-methyldeoxycytidine-5-phosphate phosphotransferase, encoded by WP_002356761.1.
- H2O + 2-Hydroxy-3-methylbenzaldehyde + NAD+ ⇌ 3-Methylsalicylate + 2 H+ + NADH in the cytosol. 3-Methylsalicylaldehyde: NAD+ Oxidoreductase, encoded by UOA_RS07525 or WP_002381968.1.
- 1-Naphthaldehyde + H2O + NAD+ ⇌ alpha-Naphthoic acid + 2 H+ + NADH in the cytosol. 1-Naphthaldehyde: NAD+ Oxidoreductase, encoded by UOA_RS07525 or WP_002381968.1.
- 2-Naphthaldehyde + H2O + NAD+ ⇌ beta-Naphthoic acid + 2 H+ + NADH in the cytosol. 2-Naphthaldehyde: NAD+ Oxidoreductase, encoded by UOA_RS07525 or WP_002381968.1.
- 2-Phenyl-1,3-propanediol monocarbamate + NAD+ ⇌ 3-Carbamoyl-2-phenylpropionaldehyde + H+ + NADH in the cytosol. 2-phenyl-1,3-propanediol monocarbamate:NAD+ oxidoreductase, encoded by WP_002365378.1 or UOA_RS06025 or UOA_RS09445.
- ATP + Streptomycin ⇌ ADP + Streptomycin 6-phosphate in the cytosol. ATP:streptomycin 6-phosphotransferase, encoded by WP_002355594.1 or UOA_RS05280.
- NAD+ + trans-3-Chloro-2-propene-1-ol ⇌ H+ + NADH + trans-3-Chloroallyl aldehyde in the cytosol. trans-3-Chloro-2-propene-1-ol:NAD+ oxidoreductase, encoded by UOA_RS09445 or WP_002365378.1 or UOA_RS06025.
- 6-Thioinosine 5-monophosphate + H2O + NAD+ ⇌ 6-Thioxanthine 5-monophosphate + H+ + NADH in the cytosol. 6-thioinosine 5-monophosphate:NAD+ oxidoreductase, encoded by WP_002355966.1.
- ATP + Viomycin ⇌ ADP + H+ + O-Phosphoviomycin in the cytosol. ATP:viomycin O-phosphotransferase, encoded by WP_002391508.1 or WP_002355572.1 or WP_002356498.1 or WP_002372260.1 or UOA_RS12150.

Genes: WP_002355939.1, UOA_RS09445, UOA_RS06025, WP_002365378.1, UOA_RS07525, WP_002381968.1, WP_002331202.1, UOA_RS12330, WP_002364998.1, UOA_RS13155, UOA_RS06430, WP_002399455.1, UOA_RS06700, UOA_RS14575, UOA_RS14640, WP_002394772.1, UOA_RS10155, WP_002382407.1, WP_002365582.1, WP_002356761.1, WP_002355594.1, UOA_RS05280, WP_002355966.1, WP_002391508.1, WP_002355572.1, WP_002356498.1, WP_002372260.1, UOA_RS12150

Subsystem: Xenobiotics metabolism